D-Glutamine and D-glutamate metabolism in Paucilactobacillus hokkaidonensis JCM 18461
Subsystem of Lactobacillus hokkaidonensis JCM 18461 (Tjmoutinho/Lactobacillus), a genome-scale metabolic model of Paucilactobacillus hokkaidonensis JCM 18461. It holds 3 reactions and 4 genes.
The model file names no subsystems; reactions are grouped by the subsystem or pathway that their identifiers have in BiGG, VMH, KEGG or MetaCyc, so a group may be only a fragment of its pathway.

- L-Glutamate <-> D-Glutamate in the cytosol. glutamate racemase (EC 5.1.1.3), encoded by 1291742_._4_._peg_._697 or 1291742_._4_._peg_._1340.
- ATP + D-Glutamate + UDP-N-acetylmuramoyl-L-alanine -> ADP + Phosphate + H+ + UDP-N-acetylmuramoyl-L-alanyl-D-glutamate in the cytosol. UDP-N-acetylmuramoyl-L-alanine:D-glutamate ligase(ADP-forming) (EC 6.3.2.9), encoded by 1291742_._4_._peg_._1318 or 1291742_._4_._peg_._1319.
- ATP + L-Alanine + UDP-MurNAc -> ADP + Phosphate + H+ + UDP-N-acetylmuramoyl-L-alanine in the cytosol. UDP-N-acetylmuramate:L-alanine ligase (ADP-forming) (EC 6.3.2.8), no gene assigned.

Genes: 1291742_._4_._peg_._1318, 1291742_._4_._peg_._1319, 1291742_._4_._peg_._697, 1291742_._4_._peg_._1340